AGORA2 Escherichia coli 2735000: Nitrogen metabolism
Organism: Escherichia coli 2735000
7 reactions and 6 genes.

reaction | equation | compartment | EC | gene rule | PMID
CBMTHL: carbamate hydro-lyase | Cyanate + H2O → Carbamate | cytosol | 4.2.1.104 | EC2735000_RS01665 or WP_000616241.1 | -
CBMTHL2: carbamate hydro-lyase | Carbamate + 2 H+ ⇌ CO2 + Ammonium | cytosol | 4.2.1.104 | EC2735000_RS01665 or WP_000616241.1 | -
CYNTCNL: Cyanate C-N-lyase | Cyanate + H+ + Bicarbonate ⇌ Carbamate + CO2 | cytosol | - | EC2735000_RS01665 or WP_000616241.1 | -
HAMNOR: NADH:hydroxylamine oxidoreductase | H2O + NAD+ + Ammonium ⇌ 2 H+ + Hydroxylamine + NADH | cytosol | - | EC2735000_RS04935 or WP_001387625.1 | -
NODOx: nitric oxide dioxygenase | NADH + 2 Nitric oxide + 2 O2 → H+ + NAD+ + 2 Nitrate | cytosol | 1.14.12.17 | 1116008.3.2708_88.peg | -
NODOy: nitric oxide dioxygenase | NADPH + 2 Nitric oxide + 2 O2 → H+ + NADP+ + 2 Nitrate | cytosol | 1.14.12.17 | 1116008.3.2708_88.peg | -
UGLYCH: Ureidoglycolate hydrolase | H2O + 2 H+ + (-)-Ureidoglycolate → CO2 + glyoxylate + 2 Ammonium | cytosol | 3.5.3.19 | EC2735000_RS02495 | -